Pyruvate metabolism in an organism or community that the file does not name
Subsystem of ModelinRefCondition_fad_c (bgoli/cbmpy-dev), a genome-scale metabolic model of an organism or community that the file does not name. It holds 5 reactions.
The model file names no subsystems; reactions are grouped by the subsystem or pathway that their identifiers have in BiGG, VMH, KEGG or MetaCyc, so a group may be only a fragment of its pathway.

1. D-Lactaldehyde_NAD+ oxidoreductase (glutathione-formylating)
   Nicotinamide adenine dinucleotide + Reduced glutathione + D-Lactaldehyde ⇌ H+ + Nicotinamide adenine dinucleotide - reduced + (R)-S-Lactoylglutathione  (cytosol)

2. D-lactate dehydrogenase, EC 1.1.1.28
   Nicotinamide adenine dinucleotide + D-Lactate ⇌ H+ + Nicotinamide adenine dinucleotide - reduced + Pyruvate  (cytosol)

3. acetate kinase, EC 2.7.2.1, 2.7.2.15
   ATP + Acetate ⇌ ADP + Acetyl phosphate  (cytosol)

4. phosphotransacetylase, EC 2.3.1.8
   Acetyl-CoA + Phosphate ⇌ Coenzyme A + Acetyl phosphate  (cytosol)

5. acetyl-CoA synthetase, EC 6.2.1.1
   ATP + Coenzyme A + Acetate → Diphosphate + Acetyl-CoA + AMP  (cytosol)